One subsystem of Xanthomonas_campestris_pv._campestris_str._ATCC_33913_SEED_model (yw595/SEED), a genome-scale metabolic model of Xanthomonas campestris pv. campestris str. ATCC 33913: 3 reactions and 3 genes.
The model file names no subsystems; reactions are grouped by the subsystem or pathway that their identifiers have in BiGG, VMH, KEGG or MetaCyc, so a group may be only a fragment of its pathway.

1. D-Fructose-1,6-bisphosphate D-glyceraldehyde-3-phosphate-lyase, EC 4.1.2.13
   D-fructose-1,6-bisphosphate ⇌ Glycerone-phosphate + Glyceraldehyde3-phosphate  (cytosol)
   Genes: peg.3402

2. ATP:D-fructose-6-phosphate 1-phosphotransferase, EC 2.7.1.11
   ATP + D-fructose-6-phosphate ⇌ ADP + D-fructose-1,6-bisphosphate  (cytosol)
   Genes: peg.3520

3. D-Fructose-1,6-bisphosphate 1-phosphohydrolase, EC 3.1.3.11
   H2O + D-fructose-1,6-bisphosphate → Phosphate + H+ + D-fructose-6-phosphate  (cytosol)
   Genes: peg.107

Genes: peg.3402, peg.3520, peg.107

Subsystem: Methane metabolism